A KEGG organism pathway
Organism: Bifidobacterium breve JCM 7017 (Prokaryotes > Bacteria > Actinomycetota > Bifidobacterium)
Genes are placed on KEGG's reference pathway by orthology. The organism may not use every step.

Reactions
  O-Succinyl-L-homoserine + Hydrogen sulfide => Succinate + L-Homocysteine. O-Succinyl-L-homoserine + Hydrogen sulfide <=> L-Homocysteine + Succinate (R01288, EC 2.5.1.48). Catalysed by cystathionine gamma-synthase: B7017_0492.
  L-Homoserine => O-Succinyl-L-homoserine. Succinyl-CoA + L-Homoserine <=> CoA + O-Succinyl-L-homoserine (R01777, EC 2.3.1.46). Catalysed by homoserine O-succinyltransferase/O-acetyltransferase: B7017_0278.

This pathway is Sulfur metabolism - Bifidobacterium breve JCM 7017.
KEGG pathway bbrj00920
Class: Metabolism > Energy metabolism

Sulfur is an essential element for life and the metabolism of organic sulfur compounds plays an important role in the global sulfur cycle. Sulfur occurs in various oxidation states ranging from +6 in sulfate to -2 in sulfide (H2S). Sulfate reduction can occur in both an energy consuming assimilatory pathway and an energy producing dissimilatory pathway. The assimilatory pathway, which is found in a wide range of organisms, produces reduced sulfur compounds for the biosynthesis of S-containing amino acids and does not lead to direct excretion of sulfide. In the dissimilatory pathway, which is restricted to obligatory anaerobic bacterial and archaeal lineages, sulfate (or sulfur) is the terminal electron acceptor of the respiratory chain producing large quantities of inorganic sulfide. Both pathways start from the activation of sulfate by reaction with ATP to form adenylyl sulfate (APS). In the assimilatory pathway APS is converted to 3'-phosphoadenylyl sulfate (PAPS) and then reduced to sulfite, and sulfite is further reduced to sulfide by the assimilatory sulfite reductase. In the dissimilatory pathway APS is directly reduced to sulfite, and sulfite is further reduced to sulfide by the dissimilatory sulfite reductase. The capacity for oxidation of sulfur is quite widespread among bacteria and archaea, comprising phototrophs and chemolithoautotrophs. The SOX (sulfur-oxidation) system is a well-known sulfur oxidation pathway and is found in both photosynthetic and non-photosynthetic sulfur-oxidizing bacteria. Green sulfur bacteria and purple sulfur bacteria carry out anoxygenic photosynthesis with reduced sulfur compounds such as sulfide and elemental sulfur, as well as thiosulfate (in some species with the SOX system), as the electron donor for photoautotrophic growth. In some chemolithoautotrophic sulfur oxidizers (such as Thiobacillus denitrificans), it has been suggested that dissimilatory sulfur reduction enzymes operate in the reverse direction, forming a sulfur oxidation pathway from sulfite to APS and then to sulfate.
